Glutathione metabolism in Acinetobacter baumannii NIPH 67
Subsystem of AGORA2 Acinetobacter baumannii NIPH 67, a genome-scale metabolic model of Acinetobacter baumannii NIPH 67, version 2.01. It holds 7 reactions and 11 genes.

reaction | equation | compartment | EC | gene rule | PMID
(5-Glutamyl)-peptide:amino-acid 5-glutamyltransferase | L-3-Cyanoalanine + L-glutamate + H+ <=> gamma-Glutamyl-beta-cyanoalanine + H2O | cytosol | 2.3.2.2 | F917_RS18395 | -
(5-Glutamyl)-peptide:amino-acid 5-glutamyltransferase | L-3-Cyanoalanine + L-glutamate + 2 H+ => gamma-Glutamyl-3-aminopropiononitrile + CO2 + H2O | cytosol | 2.3.2.2 | F917_RS18395 | -
Alanyl Aminopeptidase (Cys-Gly) | L-cysteinylglycine + H2O => L-cysteine + Glycine | cytosol | 3.4.11.1, 3.4.11.2, 3.4.11.23, 3.4.13.-, 3.4.13.18 | (F917_RS11545 or F917_RS09630) or F917_RS21395 or (F917_RS09475 or F917_RS10895) or F917_RS09900 | -
Gamma-Glutamylcysteine Synthetase | ATP + L-cysteine + L-glutamate => ADP + gamma-L-Glutamyl-L-cysteine + H+ + phosphate | cytosol | 6.3.2.2 | F917_RS04785 | -
Glutathione Synthetase | ATP + gamma-L-Glutamyl-L-cysteine + Glycine => ADP + Reduced glutathione + H+ + phosphate | cytosol | 6.3.2.3 | F917_RS04950 | -
Glutathione Peroxidase | 2 Reduced glutathione + Hydrogen peroxide => Oxidized glutathione + 2 H2O | cytosol | 1.11.1.9 | F917_RS21685 or F917_RS15005 | -
Gamma-glutamyltransferase | L-cysteinylglycine + L-glutamate => Reduced glutathione + H2O | cytosol | 2.3.2.2 | F917_RS18395 | -

Genes: F917_RS18395, F917_RS11545, F917_RS09630, F917_RS21395, F917_RS09475, F917_RS10895, F917_RS09900, F917_RS04785, F917_RS21685, F917_RS15005, F917_RS04950